Membrane bioenergetics in an organism or community that the file does not name
Subsystem of bacteria (arianccbasile/FBA_OLISSIPO_Winter_School), a genome-scale metabolic model of an organism or community that the file does not name. It holds 3 reactions and 4 genes.
The model file names no subsystems; reactions are grouped by the subsystem or pathway that their identifiers have in BiGG, VMH, KEGG or MetaCyc, so a group may be only a fragment of its pathway.

1. FMN reductase  NADPH dependent
   FMN + H+ + Nicotinamide adenine dinucleotide phosphate - reduced => Nicotinamide adenine dinucleotide phosphate + Flavin mononucleotide reduced  (cytosol)
   Genes: PROKKA_00324

2. Menaquinol oxidase  71 protons
   2 H+ [cytosol] + 0.5 O2 [cytosol] + Menaquinol 7 [cytosol] => H2O [cytosol] + 2 H+ [extracellular space] + Menaquinone 7 [cytosol]
   Genes: G_PROKKA_00233 and PROKKA_00234

3. NADH dehydrogenase  Menaquinone 7  no proton
   H+ + Nicotinamide adenine dinucleotide - reduced + Menaquinone 7 => Nicotinamide adenine dinucleotide + Menaquinol 7  (cytosol)
   Genes: PROKKA_01551